One subsystem of Escherichia coli str. K-12 substr. MG1655 (macsbio/efmviz), a genome-scale metabolic model of Escherichia coli: 13 reactions and 16 genes.

reaction | equation | compartment | EC | gene rule | PMID
4-(2-Aminoethyl)-1,2-benzenediol:oxygen oxidoreductase(deaminating)(flavin-containing) | Dopamine + H2O + O2 → 3,4-Dihydroxyphenylacetaldehyde + Hydrogen peroxide + Ammonium | periplasm | 1.4.3.21, 1.4.3.4, 1.4.9.2, 1.4.99.4 | tynA | -
Allantoinase | Allantoin + H2O → Allantoate + H+ | cytosol | 3.5.2.5 | allB | -
Cyanate aminohydrolase | Cyanate + 3 H+ + Bicarbonate → 2 CO2 + Ammonium | cytosol | 4.2.1.104 | cynS | -
NADH:flavorubredoxin oxidoreductase | H+ + NADH + 2 Nitric oxide → H2O + Nitrous oxide + NAD+ | cytosol | 1.7.1.14 | norV and norW | -
Nitrate reductase (Ubiquinol-8) | Nitrate [periplasm] + Ubiquinol-8 [cytosol] → H2O [periplasm] + Nitrite [periplasm] + Ubiquinone-8 [cytosol] | several | - | napH and napG and napC and napB and napA | -
Nitrite Reductase (Ubiquinole-8, periplasm) | 2 H+ [periplasm] + Nitrite [periplasm] + 3 Ubiquinol-8 [cytosol] → 2 H2O [periplasm] + Ammonium [periplasm] + 3 Ubiquinone-8 [cytosol] | several | - | nrfA and nrfD and nrfB and nrfC | -
Nitrite Reductase (Menaquinole-8, periplasm) | 2 H+ [periplasm] + 3 Menaquinol 8 [cytosol] + Nitrite [periplasm] → 2 H2O [periplasm] + 3 Menaquinone 8 [cytosol] + Ammonium [periplasm] | several | - | nrfB and nrfC and nrfA and nrfD | -
Nitrate reductase (Menaquinol-8) (periplasm) | Menaquinol 8 [cytosol] + Nitrate [periplasm] → H2O [periplasm] + Menaquinone 8 [cytosol] + Nitrite [periplasm] | several | 1.7.99.4 | napB and napA and napC | -
Nitric oxide dioxygenase | NADH + 2 Nitric oxide + 2 O2 → H+ + NAD+ + 2 Nitrate | cytosol | 1.14.12.17 | hmp | -
Nitric oxide dioxygenase | NADPH + 2 Nitric oxide + 2 O2 → H+ + NADP+ + 2 Nitrate | cytosol | 1.14.12.17 | hmp | -
Phenethylamine oxidase | H2O + O2 + Phenethylamine → Hydrogen peroxide + Ammonium + Phenylacetaldehyde | periplasm | 1.4.3.21, 1.4.3.4, 1.4.3.6 | tynA | -
Tyramine:oxygen oxidoreductase(deaminating)(flavin-containing) (periplasm) | H2O + O2 + Tyramine → 4-Hydroxyphenylacetaldehyde + Hydrogen peroxide + Ammonium | periplasm | 1.4.3.21, 1.4.3.4, 1.4.9.2, 1.4.99.4 | tynA | -
Ureidoglycolate hydrolase | H2O + 2 H+ + (-)-Ureidoglycolate → CO2 + Glyoxylate + 2 Ammonium | cytosol | 3.5.1.116, 3.5.3.19 | allA | -

Genes: tynA, allB, cynS, norV, norW, napH, napG, napC, napB, napA, hmp, nrfA, nrfD, nrfB, nrfC, allA

Subsystem: Nitrogen Metabolism